Phosphotransferase system (PTS) - Mannheimia haemolytica 89010807N
KEGG pathway mhaq02060
Organism: Mannheimia haemolytica 89010807N (Prokaryotes > Bacteria > other Gammaproteobacteria > Mannheimia)
The steps and any description are KEGG's general ones. This genome's genes are matched to them by orthology.
Class: Environmental Information Processing > Membrane transport

[Interactions and regulation (reference wiring, genes placed by orthology)]
  WC39_11820 [ptsI] activates WC39_11825 [ptsH] by phosphorylation.
  WC39_11825 [ptsH] activates the complex of WC39_11815 [crr] + WC39_09900 [ptsG], WC39_06770 [nagE], WC39_11815 [crr], WC39_11840 [scrA], WC39_12855 [celB], WC39_13500 [mtlA], the complex of WC39_02085 [manZ]/WC39_04135 [manZ] + WC39_02090 [manY]/WC39_04130 [manY] + WC39_04120 [manXa]/WC39_02095 [manX], the complex of srlE + WC39_13540 [srlB] + srlA and the complex of WC39_00945 [ulaB] + WC39_00925 [ulaC] + WC39_00945 [ulaB]/WC39_01065 [ulaB] by phosphorylation.
  The complex of WC39_11815 [crr] + WC39_09900 [ptsG] is linked to D-Glucose 6-phosphate (relation type not given).
  The complex of WC39_02085 [manZ]/WC39_04135 [manZ] + WC39_02090 [manY]/WC39_04130 [manY] + WC39_04120 [manXa]/WC39_02095 [manX] is linked to D-Mannose 6-phosphate (relation type not given).
  WC39_06770 [nagE] is linked to N-Acetyl-D-glucosamine 6-phosphate (relation type not given).
  WC39_11815 [crr] is linked to Maltose 6'-phosphate/D-Glucose 6-phosphate (relation type not given).
  WC39_11840 [scrA] is linked to Sucrose 6-phosphate (relation type not given).
  WC39_11815 [crr] is linked to Arbutin 6-phosphate/Salicin 6-phosphate/6-Phospho-beta-D-glucosyl-(1,4)-D-glucose (relation type not given).
  WC39_11815 [crr] is linked to N-Acetylmuramic acid 6-phosphate (relation type not given).
  WC39_11815 [crr] is linked to alpha,alpha'-Trehalose 6-phosphate (relation type not given).
  The complex of srlE + WC39_13540 [srlB] + srlA is linked to Sorbitol 6-phosphate (relation type not given).
  WC39_13500 [mtlA] is linked to D-Mannitol 1-phosphate (relation type not given).
  The complex of WC39_00945 [ulaB] + WC39_00925 [ulaC] + WC39_00945 [ulaB]/WC39_01065 [ulaB] is linked to L-Ascorbate 6-phosphate (relation type not given).
  WC39_12855 [celB] is linked to N,N'-Diacetylchitobiose 6'-phosphate/6-Phospho-beta-D-glucosyl-(1,4)-D-glucose (relation type not given).
  WC39_11820 [ptsI] activates WC39_08615 [fruB]/WC39_11825 [ptsH] by phosphorylation.
  WC39_08615 [fruB]/WC39_11825 [ptsH] activates WC39_08625 [fruA] by phosphorylation.
  D-Glucose is linked to the complex of WC39_11815 [crr] + WC39_09900 [ptsG] (relation type not given).
  D-Mannose is linked to the complex of WC39_02085 [manZ]/WC39_04135 [manZ] + WC39_02090 [manY]/WC39_04130 [manY] + WC39_04120 [manXa]/WC39_02095 [manX] (relation type not given).
  fruK is linked to beta-D-Fructose 1,6-bisphosphate (relation type not given).
  N-Acetyl-D-glucosamine is linked to WC39_06770 [nagE] (relation type not given).
  Maltose/D-Glucose is linked to WC39_11815 [crr] (relation type not given).
  Sucrose is linked to WC39_11840 [scrA] (relation type not given).
  Arbutin/Salicin/Cellobiose is linked to WC39_11815 [crr] (relation type not given).
  Nitrogen is linked to WC39_03370 [ptsN] (relation type not given).
  alpha,alpha-Trehalose is linked to WC39_11815 [crr] (relation type not given).
  N-Acetylmuramate is linked to WC39_11815 [crr] (relation type not given).
  D-Sorbitol is linked to the complex of srlE + WC39_13540 [srlB] + srlA (relation type not given).
  Mannitol is linked to WC39_13500 [mtlA] (relation type not given).
  Ascorbate is linked to the complex of WC39_00945 [ulaB] + WC39_00925 [ulaC] + WC39_00945 [ulaB]/WC39_01065 [ulaB] (relation type not given).
  Cellobiose/Chitobiose is linked to WC39_12855 [celB] (relation type not given).

[Genes]
  WC39_11820: phosphoenolpyruvate-protein phosphotransferase [K08483; EC 2.7.3.9]
  WC39_11825: PTS sugar transporter [K02784]
  WC39_11815: PTS system glucose-specific transporter subunit IIA [K02777; EC 2.7.1.-]
  WC39_09900: PTS glucose transporter subunit IIB [K02779; EC 2.7.1.199]
  WC39_06770: PTS glucose transporter subunit IIBC [K02804; EC 2.7.1.193]
  WC39_11840: PTS system trehalose-specific transporter subunits IIBC [K02810; EC 2.7.1.211]
  WC39_13500: PTS system mannitol-specific transporter subunit IICBA [K02800; EC 2.7.1.197]
  WC39_12855: PTS fructose transporter subunit IIC [K02761]
  WC39_04120: PTS beta-glucoside transporter subunit IIA [K02793; EC 2.7.1.191]
  WC39_02095: PTS mannose transporter subunit IIAB [K02794; EC 2.7.1.191]
  WC39_02090: PTS mannose transporter subunit IIC [K02795]
  WC39_04130: PTS sorbose transporter subunit IIC [K02795]
  WC39_02085: PTS N-acetylgalactosamine transporter subunit IIC [K02796]
  WC39_04135: PTS mannose transporter subunit IID [K02796]
  WC39_13540: PTS system glucitol/sorbitol-specific transporter subunit IIA [K02781; EC 2.7.1.198]
  srlE (WC39_13545): PTS system glucitol/sorbitol-specific transporter subunit IIB [K02782; EC 2.7.1.198]
  srlA (WC39_13550): PTS system glucitol/sorbitol-specific transporter subunit IIC [K02783]
  WC39_00925: PTS ascorbate-specific transporter subunit IIA [K02821; EC 2.7.1.194]
  WC39_00945: PTS ascorbate-specific subunit IIBC [K02822, K03475; EC 2.7.1.194]
  WC39_01065: PTS mannitol transporter subunit IIB [K02822; EC 2.7.1.194]
  WC39_08615: PTS fructose transporter subunit IIA [K11183; EC 2.7.1.202]
  WC39_08625: PTS system fructose-specific transporter subunits IIBC [K02770; EC 2.7.1.202]
  fruK (WC39_08620): 1-phosphofructokinase [K00882; EC 2.7.1.56]
  WC39_03370: PTS sugar transporter subunit IIA [K02806; EC 2.7.1.-]
